Benzoate degradation in Anaplasma phagocytophilum (strain HZ)
Subsystem of Path2Models BMID000000140344, a genome-scale metabolic model of Anaplasma phagocytophilum (strain HZ). It holds 1 reaction and 1 gene.
The model assigns no subsystems; reactions are grouped by the KEGG pathway of their KEGG reaction, so a group may be only a fragment of its pathway. Arrows are two-way because the pipeline did not curate directions.

1. R05586, EC 2.3.1.-
   CoA + 3-oxopimeloyl-CoA(5-) <-> acetyl-CoA(4-) + glutaryl-CoA(5-)  (intracellular)
   Genes: APH_0975